# Carbon metabolism - Thermaerobacter sp. FW80
KEGG pathway thef01200
Organism: Thermaerobacter sp. FW80 (Prokaryotes > Bacteria > Clostridia > Thermaerobacter)
The steps and any description are KEGG's general ones. This genome's genes are matched to them by orthology.
Class: Pathway map

Carbon metabolism is the most basic aspect of life. This map presents an overall view of central carbon metabolism, where the number of carbons is shown for each compound denoted by a circle, excluding a cofactor (CoA, CoM, THF, or THMPT) that is replaced by an asterisk. The map contains carbon utilization pathways of glycolysis (map00010), pentose phosphate pathway (map00030), and citrate cycle (map00020), and six known carbon fixation pathways (map00710 and map00720) as well as some pathways of methane metabolism (map00680). The six carbon fixation pathways are: (1) reductive pentose phosphate cycle (Calvin cycle) in plants and cyanobacteria that perform oxygenic photosynthesis, (2) reductive citrate cycle in photosynthetic green sulfur bacteria and some chemolithoautotrophs, (3) 3-hydroxypropionate bi-cycle in photosynthetic green nonsulfur bacteria, two variants of 4-hydroxybutyrate pathways in Crenarchaeota called (4) hydroxypropionate-hydroxybutyrate cycle and (5) dicarboxylate-hydroxybutyrate cycle, and (6) reductive acetyl-CoA pathway in methanogenic bacteria.

[Glycolysis (Embden-Meyerhof pathway), glucose => pyruvate (module M00001, complete in this genome)]
1. alpha-D-Glucose => alpha-D-Glucose 6-phosphate. ATP + alpha-D-Glucose <=> ADP + alpha-D-Glucose 6-phosphate (R01786, EC 2.7.1.2). Catalysed by glucokinase: E1B22_06180.
2. alpha-D-Glucose 6-phosphate <=> D-Fructose 6-phosphate (R13199, EC 5.3.1.9). Catalysed by glucose/mannose-6-phosphate isomerase: E1B22_05860.
3. D-Fructose 6-phosphate => D-Fructose 1,6-bisphosphate. ATP + D-Fructose 6-phosphate <=> ADP + D-Fructose 1,6-bisphosphate (R00756, EC 2.7.1.11). Catalysed by 6-phosphofructokinase 1: pfkA (E1B22_05520).
4. D-Fructose 1,6-bisphosphate <=> Glycerone phosphate + D-Glyceraldehyde 3-phosphate (R01068, EC 4.1.2.13). Catalysed by fructose 1,6-bisphosphate aldolase/phosphatase: E1B22_08095; fructose-bisphosphate aldolase, class II: E1B22_05955.
5. Glycerone phosphate <=> D-Glyceraldehyde 3-phosphate. D-Glyceraldehyde 3-phosphate <=> Glycerone phosphate (R01015, EC 5.3.1.1). Catalysed by triosephosphate isomerase (TIM): E1B22_02960.
6. D-Glyceraldehyde 3-phosphate <=> 3-Phospho-D-glyceroyl phosphate. D-Glyceraldehyde 3-phosphate + Orthophosphate + NAD+ <=> 3-Phospho-D-glyceroyl phosphate + NADH + H+ (R01061, EC 1.2.1.12). Catalysed by glyceraldehyde 3-phosphate dehydrogenase (phosphorylating): gap (E1B22_02970).
7. 3-Phospho-D-glyceroyl phosphate <=> 3-Phospho-D-glycerate. ATP + 3-Phospho-D-glycerate <=> ADP + 3-Phospho-D-glyceroyl phosphate (R01512, EC 2.7.2.3). Catalysed by phosphoglycerate kinase: E1B22_02965.
8. 3-Phospho-D-glycerate <=> 2-Phospho-D-glycerate. 2-Phospho-D-glycerate <=> 3-Phospho-D-glycerate (R01518, EC 5.4.2.12). Catalysed by 2,3-bisphosphoglycerate-independent phosphoglycerate mutase: E1B22_02955.
9. 2-Phospho-D-glycerate <=> Phosphoenolpyruvate. 2-Phospho-D-glycerate <=> Phosphoenolpyruvate + H2O (R00658, EC 4.2.1.11). Catalysed by enolase 1/2/3: eno (E1B22_02950).
10. Phosphoenolpyruvate => Pyruvate. ATP + Pyruvate <=> ADP + Phosphoenolpyruvate (R00200, EC 2.7.1.40). Catalysed by pyruvate kinase: pyk (E1B22_05525).

[Citrate cycle (TCA cycle, Krebs cycle) (module M00009, complete in this genome)]
1. Acetyl-CoA + Oxaloacetate <=> Citrate. Citrate + CoA <=> Acetyl-CoA + H2O + Oxaloacetate (R00351, EC 2.3.3.1, 2.3.3.5). Catalysed by citrate synthase: mmgD (E1B22_01455), E1B22_10170.
2. Citrate => Isocitrate. Citrate <=> cis-Aconitate + H2O (R01325, EC 4.2.1.3). Catalysed by aconitate hydratase: E1B22_11940. Then: Isocitrate <=> cis-Aconitate + H2O (R01900, EC 4.2.1.3). Catalysed by aconitate hydratase: E1B22_11940. Alternatively: Citrate <=> Isocitrate (R01324, EC 4.2.1.3). Catalysed by aconitate hydratase: E1B22_11940.
3. Isocitrate => 2-Oxoglutarate. Isocitrate + NADP+ <=> Oxalosuccinate + NADPH + H+ (R01899, EC 1.1.1.42). Catalysed by isocitrate dehydrogenase: E1B22_11935. Then: Oxalosuccinate <=> 2-Oxoglutarate + CO2 (R00268, EC 1.1.1.42). Catalysed by isocitrate dehydrogenase: E1B22_11935. Alternatively: Isocitrate + NADP+ <=> 2-Oxoglutarate + CO2 + NADPH + H+ (R00267, EC 1.1.1.42). Catalysed by isocitrate dehydrogenase: E1B22_11935.
4. 2-Oxoglutarate + Enzyme N6-(lipoyl)lysine => [Dihydrolipoyllysine-residue succinyltransferase] S-succinyldihydrolipoyllysine. Reaction R00621 then R03316 or R01700. No gene is listed for this step.
5. [Dihydrolipoyllysine-residue succinyltransferase] S-succinyldihydrolipoyllysine => Succinyl-CoA + Enzyme N6-(dihydrolipoyl)lysine. Reaction R02570. No gene is listed for this step.
6. Enzyme N6-(dihydrolipoyl)lysine => Enzyme N6-(lipoyl)lysine. Enzyme N6-(dihydrolipoyl)lysine + NAD+ <=> Enzyme N6-(lipoyl)lysine + NADH + H+ (R07618, EC 1.8.1.4). Catalysed by dihydrolipoyl dehydrogenase: E1B22_00500, lpdA (E1B22_11865).
  Alternative to steps 4-5: 2-Oxoglutarate <=> Succinyl-CoA. 2 Reduced ferredoxin + Succinyl-CoA + CO2 + 2 H+ <=> 2 Oxidized ferredoxin + 2-Oxoglutarate + CoA (R01197, EC 1.2.7.11, 1.2.7.3). Catalysed by 2-oxoglutarate/2-oxoacid ferredoxin oxidoreductase subunit alpha: E1B22_10435, E1B22_10815, E1B22_11035; 2-oxoglutarate/2-oxoacid ferredoxin oxidoreductase subunit beta: E1B22_10440, E1B22_10810, E1B22_11040.
7. Succinyl-CoA <=> Succinate. ATP + Succinate + CoA <=> ADP + Orthophosphate + Succinyl-CoA (R00405, EC 6.2.1.5). Catalysed by succinyl-CoA synthetase alpha subunit: sucD (E1B22_09950); succinyl-CoA synthetase beta subunit: sucC (E1B22_09955).
8. Succinate <=> Fumarate. Quinone + Succinate <=> Hydroquinone + Fumarate (R02164, EC 1.3.5.1). Catalysed by succinate dehydrogenase flavoprotein subunit: E1B22_04130; succinate dehydrogenase iron-sulfur subunit: E1B22_04135; succinate dehydrogenase cytochrome b subunit: sdhC (E1B22_04120); succinate dehydrogenase membrane anchor subunit: E1B22_04125.
9. Fumarate <=> (S)-Malate. (S)-Malate <=> Fumarate + H2O (R01082, EC 4.2.1.2). Catalysed by fumarate hydratase, class II: E1B22_11785.
10. (S)-Malate <=> Oxaloacetate. (S)-Malate + NAD+ <=> Oxaloacetate + NADH + H+ (R00342, EC 1.1.1.37). Catalysed by malate dehydrogenase: mdh (E1B22_09965).

[Pentose phosphate pathway, non-oxidative phase, fructose-6P => ribose-5P (module M00007, complete in this genome)]
1. D-Fructose 6-phosphate + D-Glyceraldehyde 3-phosphate <=> D-Erythrose 4-phosphate + D-Xylulose 5-phosphate (R01067, EC 2.2.1.1). Catalysed by transketolase: E1B22_01295, E1B22_01300.
2. D-Erythrose 4-phosphate + D-Fructose 6-phosphate <=> Sedoheptulose 7-phosphate + D-Glyceraldehyde 3-phosphate. Sedoheptulose 7-phosphate + D-Glyceraldehyde 3-phosphate <=> D-Erythrose 4-phosphate + D-Fructose 6-phosphate (R08575, EC 2.2.1.2). Catalysed by transaldolase: fsa (E1B22_04320).
3. Sedoheptulose 7-phosphate + D-Glyceraldehyde 3-phosphate <=> D-Ribose 5-phosphate + D-Xylulose 5-phosphate (R01641, EC 2.2.1.1). Catalysed by transketolase: E1B22_01295, E1B22_01300.
4. D-Xylulose 5-phosphate <=> D-Ribulose 5-phosphate. D-Ribulose 5-phosphate <=> D-Xylulose 5-phosphate (R01529, EC 5.1.3.1). Catalysed by ribulose-phosphate 3-epimerase: rpe (E1B22_08305).
5. D-Ribulose 5-phosphate <=> D-Ribose 5-phosphate. D-Ribose 5-phosphate <=> D-Ribulose 5-phosphate (R01056, EC 5.3.1.6). Catalysed by ribose 5-phosphate isomerase B: rpiB (E1B22_04360).

[Methylcitrate cycle (module M00982, complete in this genome)]
1. Oxaloacetate + Propanoyl-CoA <=> 2-Methylcitrate. 2-Methylcitrate + CoA <=> Propanoyl-CoA + Oxaloacetate + H2O (R00931, EC 2.3.3.5). Catalysed by 2-methylcitrate synthase: E1B22_10170.
2. 2-Methylcitrate => 2-Methyl-trans-aconitate. Reaction R11263. No gene is listed for this step.
3. 2-Methyl-trans-aconitate => (Z)-But-2-ene-1,2,3-tricarboxylate. Reaction R11264. No gene is listed for this step.
  Alternative to steps 2-3: 2-Methylcitrate => (Z)-But-2-ene-1,2,3-tricarboxylate. 2-Methylcitrate <=> (Z)-But-2-ene-1,2,3-tricarboxylate + H2O (R04424, EC 4.2.1.79). Catalysed by 2-methylcitrate dehydratase: E1B22_01450.
4. (Z)-But-2-ene-1,2,3-tricarboxylate <=> (2S,3R)-3-Hydroxybutane-1,2,3-tricarboxylate. (2S,3R)-3-Hydroxybutane-1,2,3-tricarboxylate <=> (Z)-But-2-ene-1,2,3-tricarboxylate + H2O (R04425, EC 4.2.1.99). Catalysed by aconitate hydratase A / 2-methylisocitrate dehydratase: E1B22_11940.
5. (2S,3R)-3-Hydroxybutane-1,2,3-tricarboxylate <=> Succinate. (2S,3R)-3-Hydroxybutane-1,2,3-tricarboxylate <=> Pyruvate + Succinate (R00409, EC 4.1.3.30). Catalysed by isocitrate/methylisocitrate lyase: aceA (E1B22_00405); methylisocitrate lyase: E1B22_00990.
6. Succinate <=> Fumarate. Reaction R02164 (E1B22_04130, E1B22_04135, sdhC, E1B22_04125), as in step 8 of module M00009.
7. Fumarate <=> (S)-Malate. Reaction R01082 (E1B22_11785), as in step 9 of module M00009.
8. (S)-Malate <=> Oxaloacetate. Reaction R00342 (mdh), as in step 10 of module M00009.

[Glyoxylate cycle (module M00012, complete in this genome)]
1. Acetyl-CoA + Oxaloacetate <=> Citrate. Reaction R00351 (mmgD, E1B22_10170), as in step 1 of module M00009.
2. Citrate => cis-Aconitate. Reaction R01325 (E1B22_11940), as in step 2 of module M00009.
3. cis-Aconitate => Isocitrate. Reaction R01900 (E1B22_11940), as in step 2 of module M00009.
4. Isocitrate => Glyoxylate. Isocitrate <=> Succinate + Glyoxylate (R00479, EC 4.1.3.1). Catalysed by isocitrate/methylisocitrate lyase: aceA.
5. Acetyl-CoA + Glyoxylate <=> (S)-Malate. (S)-Malate + CoA <=> Acetyl-CoA + H2O + Glyoxylate (R00472, EC 2.3.3.9). Catalysed by malate synthase: E1B22_10580.
6. (S)-Malate <=> Oxaloacetate. Reaction R00342 (mdh), as in step 10 of module M00009.

[Glycine cleavage system (module M00621, complete in this genome)]
1. Glycine + Lipoylprotein <=> [Protein]-S8-aminomethyldihydrolipoyllysine + CO2 (R03425, EC 1.4.4.2). Catalysed by glycine cleavage system P protein (glycine dehydrogenase) subunit 1: E1B22_09610; glycine cleavage system P protein (glycine dehydrogenase) subunit 2: E1B22_09605.
2. [Protein]-S8-aminomethyldihydrolipoyllysine + Tetrahydrofolate <=> Dihydrolipoylprotein + 5,10-Methylenetetrahydrofolate + Ammonia (R04125, EC 2.1.2.10). Catalysed by glycine cleavage system T protein (aminomethyltransferase): gcvT (E1B22_09620).
3. Dihydrolipoylprotein => Lipoylprotein. Dihydrolipoylprotein + NAD+ <=> Lipoylprotein + NADH + H+ (R03815, EC 1.8.1.4). Catalysed by dihydrolipoyl dehydrogenase: E1B22_00500, lpdA.
4. From the substrate of step 2: Glycine + Tetrahydrofolate => Ammonia + 5,10-Methylenetetrahydrofolate. Glycine + Tetrahydrofolate + NAD+ <=> 5,10-Methylenetetrahydrofolate + Ammonia + CO2 + NADH + H+ (R01221, EC 1.4.1.27). Catalysed by glycine cleavage system P protein (glycine dehydrogenase) subunit 1: E1B22_09610; glycine cleavage system P protein (glycine dehydrogenase) subunit 2: E1B22_09605; dihydrolipoyl dehydrogenase: E1B22_00500, lpdA; glycine cleavage system T protein (aminomethyltransferase): gcvT; glycine cleavage system H protein: gcvH (E1B22_09615).

[Reductive pentose phosphate cycle (Calvin cycle) (module M00165, partly present)]
1. CO2 + D-Ribulose 1,5-bisphosphate => 3-Phospho-D-glycerate. Reaction R00024. No gene is listed for this step.
2. 3-Phospho-D-glycerate <=> 3-Phospho-D-glyceroyl phosphate. Reaction R01512 (E1B22_02965), as in step 7 of module M00001.
3. 3-Phospho-D-glyceroyl phosphate <=> D-Glyceraldehyde 3-phosphate. Reaction R01061 (gap), as in step 6 of module M00001.
4. D-Glyceraldehyde 3-phosphate <=> Glycerone phosphate. Reaction R01015 (E1B22_02960), as in step 5 of module M00001.
5. D-Glyceraldehyde 3-phosphate + Glycerone phosphate <=> D-Fructose 1,6-bisphosphate. Reaction R01068 (E1B22_08095, E1B22_05955), as in step 4 of module M00001.
6. D-Fructose 1,6-bisphosphate => D-Fructose 6-phosphate. D-Fructose 1,6-bisphosphate + H2O <=> D-Fructose 6-phosphate + Orthophosphate (R00762, EC 3.1.3.11). Catalysed by fructose 1,6-bisphosphate aldolase/phosphatase: E1B22_08095; fructose-1,6-bisphosphatase II: glpX (E1B22_05960).
7. D-Fructose 6-phosphate + D-Glyceraldehyde 3-phosphate <=> D-Erythrose 4-phosphate + D-Xylulose 5-phosphate. Reaction R01067 (E1B22_01295, E1B22_01300), as in step 1 of module M00007.
8. D-Erythrose 4-phosphate + Glycerone phosphate => Sedoheptulose 1,7-bisphosphate. Sedoheptulose 1,7-bisphosphate <=> Glycerone phosphate + D-Erythrose 4-phosphate (R01829, EC 4.1.2.13). Catalysed by fructose-bisphosphate aldolase, class II: E1B22_05955.
9. From the product of step 7: D-Erythrose 4-phosphate + D-Fructose 6-phosphate <=> Sedoheptulose 7-phosphate + D-Glyceraldehyde 3-phosphate. Reaction R08575 (fsa), as in step 2 of module M00007.
10. From the product of step 8: Sedoheptulose 1,7-bisphosphate => Sedoheptulose 7-phosphate. Reaction R01845. No gene is listed for this step.
11. Sedoheptulose 7-phosphate + D-Glyceraldehyde 3-phosphate <=> D-Ribose 5-phosphate + D-Xylulose 5-phosphate. Reaction R01641 (E1B22_01295, E1B22_01300), as in step 3 of module M00007.
12. D-Ribose 5-phosphate <=> D-Ribulose 5-phosphate. Reaction R01056 (rpiB), as in step 5 of module M00007.
13. From the product of step 11: D-Xylulose 5-phosphate <=> D-Ribulose 5-phosphate. Reaction R01529 (rpe), as in step 4 of module M00007.
14. D-Ribulose 5-phosphate => D-Ribulose 1,5-bisphosphate. Reaction R01523. No gene is listed for this step.

[Reductive citrate cycle (Arnon-Buchanan cycle) (module M00173, partly present)]
1. Acetyl-CoA <=> Pyruvate. 2 Reduced ferredoxin + Acetyl-CoA + CO2 + 2 H+ <=> 2 Oxidized ferredoxin + Pyruvate + CoA (R01196, EC 1.2.7.11). Catalysed by 2-oxoglutarate/2-oxoacid ferredoxin oxidoreductase subunit alpha: E1B22_10435, E1B22_10815, E1B22_11035; 2-oxoglutarate/2-oxoacid ferredoxin oxidoreductase subunit beta: E1B22_10440, E1B22_10810, E1B22_11040.
2. Pyruvate => Phosphoenolpyruvate. ATP + Pyruvate + Orthophosphate <=> AMP + Phosphoenolpyruvate + Diphosphate (R00206, EC 2.7.9.1). Catalysed by pyruvate, orthophosphate dikinase: E1B22_02465.
3. Phosphoenolpyruvate => Oxaloacetate. Orthophosphate + Oxaloacetate <=> H2O + Phosphoenolpyruvate + CO2 (R00345, EC 4.1.1.31). Catalysed by phosphoenolpyruvate carboxylase: E1B22_00155.
4. Oxaloacetate <=> (S)-Malate. Reaction R00342 (mdh), as in step 10 of module M00009.
5. (S)-Malate <=> Fumarate. Reaction R01082 (E1B22_11785), as in step 9 of module M00009.
6. Fumarate <=> Succinate. Reaction R02164 (E1B22_04130, E1B22_04135, sdhC, E1B22_04125), as in step 8 of module M00009.
7. Succinate <=> Succinyl-CoA. Reaction R00405 (sucD, sucC), as in step 7 of module M00009.
8. Succinyl-CoA <=> 2-Oxoglutarate. Reaction R01197 (E1B22_10435, E1B22_10815, E1B22_11035, E1B22_10440, E1B22_10810, E1B22_11040), as in the alternative to steps 4-5 of module M00009.
9. 2-Oxoglutarate <=> Isocitrate. Reaction R00267 (E1B22_11935), as in step 3 of module M00009.
10. Isocitrate => cis-Aconitate. Reaction R01900 (E1B22_11940), as in step 2 of module M00009.
11. cis-Aconitate => Citrate. Reaction R01325 (E1B22_11940), as in step 2 of module M00009.
12. Citrate => (3S)-Citryl-CoA. Reaction R01322. No gene is listed for this step.
13. (3S)-Citryl-CoA => Oxaloacetate + Acetyl-CoA. Reaction R00354. No gene is listed for this step.

[Further reactions]
  Acetyl-CoA => Malonyl-CoA. ATP + Acetyl-CoA + HCO3- <=> ADP + Orthophosphate + Malonyl-CoA (R00742, EC 6.4.1.2). Catalysed by acetyl-CoA carboxylase, biotin carboxylase subunit: accC (E1B22_03060); acetyl-CoA carboxylase biotin carboxyl carrier protein: E1B22_10545.
  (R)-Methylmalonyl-CoA <=> Succinyl-CoA (R00833, EC 5.4.99.2). Catalysed by methylmalonyl-CoA mutase, C-terminal domain: E1B22_09910.
  Crotonoyl-CoA <=> (S)-3-Hydroxybutanoyl-CoA. (S)-3-Hydroxybutanoyl-CoA <=> Crotonoyl-CoA + H2O (R03026, EC 4.2.1.150). Catalysed by short-chain-enoyl-CoA hydratase: E1B22_06240.
  (S)-3-Hydroxybutanoyl-CoA <=> Acetoacetyl-CoA. (S)-3-Hydroxybutanoyl-CoA + NAD+ <=> Acetoacetyl-CoA + NADH + H+ (R01975, EC 1.1.1.35). Catalysed by 3-hydroxyacyl-CoA dehydrogenase: E1B22_08160.
  Acetoacetyl-CoA <=> Acetyl-CoA. 2 Acetyl-CoA <=> CoA + Acetoacetyl-CoA (R00238, EC 2.3.1.9). Catalysed by acetyl-CoA C-acetyltransferase: E1B22_04975.
  Glycine => L-Serine. 5,10-Methylenetetrahydrofolate + Glycine + H2O <=> Tetrahydrofolate + L-Serine (R00945, EC 2.1.2.1). Catalysed by glycine hydroxymethyltransferase: E1B22_07365.
  (S)-Malate <=> Pyruvate. (S)-Malate + NAD+ <=> Pyruvate + CO2 + NADH + H+ (R00214, EC 1.1.1.38). Catalysed by malate dehydrogenase (oxaloacetate-decarboxylating): E1B22_09960.
  Acetate => Acetyl-CoA. ATP + Acetate + CoA <=> AMP + Diphosphate + Acetyl-CoA (R00235, EC 6.2.1.1). Catalysed by acetyl-CoA synthetase: E1B22_00265, acs (E1B22_05850).
  10-Formyltetrahydrofolate => 5,10-Methenyltetrahydrofolate. 5,10-Methenyltetrahydrofolate + H2O <=> 10-Formyltetrahydrofolate + H+ (R01655, EC 3.5.4.9). Catalysed by methylenetetrahydrofolate dehydrogenase (NADP+) / methenyltetrahydrofolate cyclohydrolase: folD (E1B22_09515).
  5,10-Methenyltetrahydrofolate => 5,10-Methylenetetrahydrofolate. 5,10-Methylenetetrahydrofolate + NADP+ <=> 5,10-Methenyltetrahydrofolate + NADPH (R01220, EC 1.5.1.5). Catalysed by methylenetetrahydrofolate dehydrogenase (NADP+) / methenyltetrahydrofolate cyclohydrolase: folD.
  Oxaloacetate => Phosphoenolpyruvate. ATP + Oxaloacetate <=> ADP + Phosphoenolpyruvate + CO2 (R00341, EC 4.1.1.49). Catalysed by phosphoenolpyruvate carboxykinase (ATP): pckA (E1B22_01095).
  O-Acetyl-L-serine + Hydrogen sulfide => L-Cysteine. O-Acetyl-L-serine + Hydrogen sulfide <=> L-Cysteine + Acetate (R00897, EC 2.5.1.47). Catalysed by cysteine synthase: cysK (E1B22_07865).
  D-Ribose 5-phosphate <=> 5-Phospho-alpha-D-ribose 1-diphosphate. ATP + D-Ribose 5-phosphate <=> AMP + 5-Phospho-alpha-D-ribose 1-diphosphate (R01049, EC 2.7.6.1). Catalysed by ribose-phosphate pyrophosphokinase: E1B22_04005.
  Pyruvate => Acetyl-CoA. Pyruvate + CoA + NAD+ <=> Acetyl-CoA + CO2 + NADH + H+ (R00209, EC 1.2.1.104). Catalysed by pyruvate dehydrogenase E1 component subunit beta: E1B22_11875; dihydrolipoyl dehydrogenase: E1B22_00500, lpdA; pyruvate dehydrogenase E2 component (dihydrolipoyllysine-residue acetyltransferase): E1B22_00510, E1B22_11870.
  (S)-3-Hydroxybutanoyl-CoA <=> Acetoacetyl-CoA. (S)-3-Hydroxybutanoyl-CoA + NADP+ <=> Acetoacetyl-CoA + NADPH + H+ (R01976, EC 1.1.1.157). Catalysed by 3-hydroxybutyryl-CoA dehydrogenase: E1B22_02350.
  2-Oxoglutarate => Succinyl-CoA. 2-Oxoglutarate + CoA + NAD+ <=> Succinyl-CoA + CO2 + NADH + H+ (R08549, EC 1.2.1.105). Catalysed by dihydrolipoyl dehydrogenase: E1B22_00500, lpdA.
  alpha-D-Glucose 6-phosphate <=> beta-D-Fructose 6-phosphate (R02740, EC 5.3.1.9). Catalysed by glucose/mannose-6-phosphate isomerase: E1B22_05860.
  L-Serine => Ammonia + Pyruvate. L-Serine <=> Pyruvate + Ammonia (R00220, EC 4.3.1.19). Catalysed by threonine dehydratase: E1B22_03980.
  Formamide => Formate + Ammonia. Formamide + H2O <=> Formate + Ammonia (R00524, EC 3.5.1.49). Catalysed by formamidase: E1B22_06475, E1B22_07020.

[Modules complete in this genome]
  Citrate cycle, first carbon oxidation, oxaloacetate => 2-oxoglutarate (M00010)
  Citrate cycle, second carbon oxidation, 2-oxoglutarate => oxaloacetate (M00011)
  Glyoxylate cycle (M00012)
  Glycolysis, core module involving three-carbon compounds (M00002)
  PRPP biosynthesis, ribose-5P => PRPP (M00005)
  Glycolysis (Embden-Meyerhof pathway), glucose => pyruvate (M00001)
  Pentose phosphate pathway, non-oxidative phase, fructose-6P => ribose-5P (M00007)
  Citrate cycle (TCA cycle, Krebs cycle) (M00009)
  Glycine cleavage system (M00621)
  CAM (Crassulacean acid metabolism), dark (M00168)
  Methylcitrate cycle (M00982)
